JX_bin_10_pep (JianfengLiu1/Biohydrogen_GEMs_iMeta): Tyrosine, Tryptophan, and Phenylalanine Metabolism
Organism: an organism or community that the file does not name
18 reactions and 12 genes.
The model file names no subsystems; reactions are grouped by the subsystem or pathway that their identifiers have in BiGG, VMH, KEGG or MetaCyc, so a group may be only a fragment of its pathway.

- D-Erythrose 4-phosphate + H2O + Phosphoenolpyruvate → 2-Dehydro-3-deoxy-D-arabino-heptonate 7-phosphate + Phosphate in the cytosol. 3-deoxy-D-arabino-heptulosonate 7-phosphate synthetase (EC 2.5.1.54), encoded by JX_bin_10_GM000846.
- 2-Dehydro-3-deoxy-D-arabino-heptonate 7-phosphate → 3-Dehydroquinate + Phosphate in the cytosol. 3-dehydroquinate synthase (EC 4.2.3.4), encoded by JX_bin_10_GM000841.
- 3-Dehydroquinate → 3-Dehydroshikimate + H2O in the cytosol. 3-dehydroquinate dehydratase, irreversible (EC 4.2.1.10), no gene assigned.
- 3-Dehydroshikimate + H+ + NADPH ⇌ NADP+ + Shikimate in the cytosol. Shikimate dehydrogenase (EC 1.1.1.25, 1.1.1.282), no gene assigned.
- ATP + Shikimate → ADP + H+ + Shikimate 5-phosphate in the cytosol. Shikimate kinase (EC 2.7.1.71), no gene assigned.
- Phosphoenolpyruvate + Shikimate 5-phosphate ⇌ 5-O-(1-Carboxyvinyl)-3-phosphoshikimate + Phosphate in the cytosol. 3-phosphoshikimate 1-carboxyvinyltransferase (EC 2.5.1.19), encoded by JX_bin_10_GM000844.
- 5-O-(1-Carboxyvinyl)-3-phosphoshikimate → Chorismate + Phosphate in the cytosol. Chorismate synthase (EC 4.2.3.5), encoded by JX_bin_10_GM000842.
- Chorismate + L-Glutamine → Anthranilate + L-Glutamate + H+ + Pyruvate in the cytosol. Anthranilate synthase (EC 4.1.3.27), encoded by JX_bin_10_GM000534.
- Anthranilate + 5-Phospho-alpha-D-ribose 1-diphosphate → Diphosphate + N-(5-Phospho-D-ribosyl)anthranilate in the cytosol. Anthranilate phosphoribosyltransferase (EC 2.4.2.18), encoded by JX_bin_10_GM000535.
- N-(5-Phospho-D-ribosyl)anthranilate → 1-(2-Carboxyphenylamino)-1-deoxy-D-ribulose 5-phosphate in the cytosol. Phosphoribosylanthranilate isomerase (irreversible) (EC 5.3.1.24), encoded by JX_bin_10_GM000537.
- 1-(2-Carboxyphenylamino)-1-deoxy-D-ribulose 5-phosphate + H+ → C'-(3-Indolyl)-glycerol 3-phosphate + CO2 + H2O in the cytosol. Indole-3-glycerol-phosphate synthase (EC 4.1.1.48), encoded by JX_bin_10_GM000536.
- C'-(3-Indolyl)-glycerol 3-phosphate + L-Serine → Glyceraldehyde 3-phosphate + H2O + L-Tryptophan in the cytosol. Tryptophan synthase (indoleglycerol phosphate) (EC 4.2.1.20), encoded by JX_bin_10_GM000012.
- 2-Oxoglutarate + L-Phenylalanine ⇌ L-Glutamate + Phenylpyruvate in the cytosol. Phenylalanine transaminase (EC 2.6.1.1, 2.6.1.5, 2.6.1.57, 2.6.1.9), encoded by JX_bin_10_GM000413.
- 2-Oxoglutarate + L-Tyrosine ⇌ 3-(4-Hydroxyphenyl)pyruvate + L-Glutamate in the cytosol. Tyrosine transaminase (EC 2.6.1.1, 2.6.1.5, 2.6.1.57, 2.6.1.9), encoded by JX_bin_10_GM000413.
- 3-(4-Hydroxyphenyl)pyruvate + L-Glutamate → 2-Oxoglutarate + L-Tyrosine in the cytosol. Tyrosine transaminase  irreversible (EC 2.6.1.1, 2.6.1.5, 2.6.1.57, 2.6.1.9), encoded by JX_bin_10_GM000413.
- Chorismate → Prephenate in the cytosol. Chorismate mutase (EC 5.4.99.5), encoded by JX_bin_10_GM000843 or JX_bin_10_GM000846.
- NAD+ + Prephenate → 3-(4-Hydroxyphenyl)pyruvate + CO2 + NADH in the cytosol. Prephenate dehydrogenase (EC 1.3.1.12), encoded by JX_bin_10_GM000845.
- H+ + Prephenate → CO2 + H2O + Phenylpyruvate in the cytosol. Prephenate dehydratase (EC 4.2.1.51, 4.2.1.91), encoded by JX_bin_10_GM000843.